Pyruvate metabolism in an organism or community that the file does not name
Subsystem of D2M19 (xinsun12/ChemostatModel_ModularDenitrification_clean), a genome-scale metabolic model of an organism or community that the file does not name. It holds 14 reactions and 21 genes.
The model file names no subsystems; reactions are grouped by the subsystem or pathway that their identifiers have in BiGG, VMH, KEGG or MetaCyc, so a group may be only a fragment of its pathway.

1. Acetate kinase, EC 2.7.2.15
   Acetate + ATP ⇌ Acetyl phosphate + ADP  (cytosol)
   Genes: SEED_fig_6666666_289150_peg_2520 or SEED_fig_6666666_289150_peg_3768

2. Phosphotransacetylase, EC 2.3.1.8
   Acetyl-CoA + Phosphate ⇌ Acetyl phosphate + CoA  (cytosol)
   Genes: SEED_fig_6666666_289150_peg_3767

3. Acetyl-CoA synthetase, EC 6.2.1.1
   Acetate + ATP + CoA → Acetyl-CoA + AMP + Diphosphate  (cytosol)
   Genes: SEED_fig_6666666_289150_peg_2246 or SEED_fig_6666666_289150_peg_3685 or SEED_fig_6666666_289150_peg_480

4. Acetaldehyde dehydrogenase (acetylating), EC 1.2.1.10
   Acetaldehyde + CoA + NAD+ ⇌ Acetyl-CoA + H+ + NADH  (cytosol)
   Genes: SEED_fig_6666666_289150_peg_284 or SEED_fig_6666666_289150_peg_696

5. Aldose reductase (acetol)
   Acetol + H+ + NADPH → (S)-Propane-1,2-diol + NADP+  (cytosol)

6. (S)-Malate:(acceptor) oxidoreductase, EC 1.1.5.4
   FAD + L-Malate → FADH2 + Oxaloacetate  (cytosol)
   Genes: SEED_fig_6666666_289150_peg_1113

7. Oxaloacetate decarboxylase, EC 4.1.1.3
   H+ + Oxaloacetate → CO2 + Pyruvate  (cytosol)
   Genes: SEED_fig_6666666_289150_peg_1871 or SEED_fig_6666666_289150_peg_2893 or (SEED_fig_6666666_289150_peg_3342 and SEED_fig_6666666_289150_peg_3343)

8. Pyruvate flavodoxin oxidoreductase, EC 1.2.7.-, 1.2.7.1
   CoA + H+ + Pyruvate + Flavodoxin (oxidized) - obsolete → Acetyl-CoA + CO2 + Flavodoxin (reduced) - obsolete  (cytosol)
   Genes: SEED_fig_6666666_289150_peg_167 or SEED_fig_6666666_289150_peg_2284

9. Pyruvate decarboxylase, EC 4.1.1.1
   H+ + Pyruvate → Acetaldehyde + CO2  (cytosol)
   Genes: SEED_fig_6666666_289150_peg_1693

10. Alcohol dehydrogenase  reverse rxn  acetaldehyde   ethanol, EC 1.1.1.71
   Acetaldehyde + H+ + NADH → Ethanol + NAD+  (cytosol)
   Genes: SEED_fig_6666666_289150_peg_3297

11. Alcohol dehydrogenase (ethanol), EC 1.1.1.71
   Ethanol + NAD+ ⇌ Acetaldehyde + H+ + NADH  (cytosol)
   Genes: SEED_fig_6666666_289150_peg_1341 or SEED_fig_6666666_289150_peg_2694 or SEED_fig_6666666_289150_peg_315 or SEED_fig_6666666_289150_peg_3297

12. D-lactate dehydrogenase, EC 1.1.1.28
   D-Lactate + NAD+ ⇌ H+ + NADH + Pyruvate  (cytosol)

13. D-Lactaldehyde NAD+ oxidoreductase (glutathione-formylating)
   Reduced glutathione + D-Lactaldehyde + NAD+ ⇌ H+ + (R)-S-Lactoylglutathione + NADH  (cytosol)
   Genes: SEED_fig_6666666_289150_peg_315

14. Sodium transport out via ABC system, EC 3.6.3.15, 3.6.3.7
   ATP [cytosol] + H2O [cytosol] + Sodium [cytosol] → ADP [cytosol] + H+ [cytosol] + Phosphate [cytosol] + Sodium [extracellular space]
   Genes: SEED_fig_6666666_289150_peg_538